KBase model GCF_000831645.3: genome-scale metabolic model of Companilactobacillus heilongjiangensis

The model has 999 reactions, 953 metabolites and 619 genes. Metabolites by compartment: cytosol 852, extracellular space 101.
The model file names no subsystems; reactions are grouped by the subsystem or pathway that their identifiers have in BiGG, VMH, KEGG or MetaCyc, so a group may be only a fragment of its pathway.

Subsystems (reactions, genes):
- Reactions with no subsystem: 221, 180
- Exchange and demand reactions: 103, 0
- Glycerophospholipid metabolism: 79, 11
- Transport: 59, 57
- Transport, Inner Membrane: 41, 69
- Purine metabolism: 40, 36
- Pyrimidine metabolism: 27, 27
- Glycolysis / Gluconeogenesis: 19, 34
- Glycine, serine and threonine metabolism: 19, 21
- Porphyrin and chlorophyll metabolism: 18, 2
- Phenylalanine, tyrosine and tryptophan biosynthesis: 15, 3
- Arginine and proline metabolism: 14, 11
- Galactose metabolism: 14, 17
- Ubiquinone and other terpenoid-quinone biosynthesis: 13, 8
- Amino sugar and nucleotide sugar metabolism: 12, 15
- Pentose phosphate pathway: 12, 16
- Starch and sucrose metabolism: 11, 19
- Pantothenate and CoA biosynthesis: 11, 6
- Fatty acid biosynthesis: 11, 7
- Alanine, aspartate and glutamate metabolism: 10, 14
- Terpenoid backbone biosynthesis: 9, 7
- Riboflavin metabolism: 9, 5
- Histidine metabolism: 9, 1
- Valine, leucine and isoleucine degradation: 9, 2
- Lysine biosynthesis: 8, 4
- Cysteine and methionine metabolism: 8, 7
- Nicotinate and nicotinamide metabolism: 8, 6
- Peptidoglycan biosynthesis: 7, 4
- Oxidative Phosphorylation: 7, 7
- Alternate Carbon Metabolism: 7, 11
- Glyoxylate and dicarboxylate metabolism: 7, 6
- One carbon pool by folate: 7, 6
- Folate biosynthesis: 6, 4
- Fatty acid elongation: 6, 1
- Inorganic Ion Transport and Metabolism: 6, 17
- Fructose and mannose metabolism: 6, 9
- Thiamine metabolism: 6, 2
- Pyruvate metabolism: 5, 8
- Vitamin B6 metabolism: 4, 4
- Pentose and glucuronate interconversions: 4, 9
- Propanoate metabolism: 4, 5
- Benzoate degradation: 4, 3
- Methane metabolism: 3, 5
- D-Glutamine and D-glutamate metabolism: 3, 3
- Cofactor and Prosthetic Group Biosynthesis: 3, 3
- Transport, extracellular: 3, 2
- Tyrosine metabolism: 3, 0
- beta-Alanine metabolism: 3, 0
- glycerol-3-phosphate to cytochrome bo oxidase electron transfer: 2, 1
- Taurine and hypotaurine metabolism: 2, 4
- Transport, Vacuolar: 2, 1
- Inositol phosphate metabolism: 2, 1
- Phenylalanine metabolism: 2, 1
- Fatty Acid Degradation: 2, 1
- Phosphonate and phosphinate metabolism: 2, 2
- Carbon fixation in photosynthetic organisms: 2, 3
- Synthesis and degradation of ketone bodies: 2, 1
- Lysine degradation: 2, 1
- Butanoate metabolism: 2, 4
- Streptomycin biosynthesis: 2, 2
- Citric Acid Cycle: 2, 3
- Glutathione metabolism: 2, 2
- D-Alanine metabolism: 2, 1
- aerobic respiration I (cytochrome c): 2, 4
- Glycerolipid metabolism: 2, 8
- long-chain fatty acid activation: 2, 3
- Ascorbate and aldarate metabolism: 2, 0
- superpathway of chorismate metabolism: 2, 0
- Biosynthesis of siderophore group nonribosomal peptides: 1, 1
- S-adenosyl-L-methionine cycle I: 1, 1
- (aminomethyl)phosphonate degradation: 1, 1
- Cysteine Metabolism: 1, 1
- Purine and Pyrimidine Biosynthesis: 1, 1
- Naphthalene degradation: 1, 1
- poly(ribitol phosphate) wall teichoic acid biosynthesis I (B. subtilis): 1, 1
- glycerol degradation I: 1, 4
- Teichoic acid biosynthesis: 1, 1
- superpathway of phospholipid biosynthesis I (bacteria): 1, 2
- Peptidoglycan Metabolism: 1, 1
- Lipoic acid metabolism: 1, 1
- rubber biosynthesis: 1, 1
- glycerol degradation V: 1, 3
- heterolactic fermentation: 1, 2
- ATP biosynthesis: 1, 5
- Carbohydrates and related molecules: 1, 8
- Citrate cycle (TCA cycle): 1, 1
- superpathway of methylglyoxal degradation: 1, 3
- trehalose degradation III: 1, 2
- ophiobolin F biosynthesis: 1, 1
- enterobacterial common antigen biosynthesis: 1, 1
- Quinone Biosynthesis: 1, 1
- L-methionine salvage from L-homocysteine: 1, 1
- pyruvate to cytochrome bo oxidase electron transfer: 1, 1
- Carbon fixation pathways in prokaryotes: 1, 3
- Lipopolysaccharide Biosynthesis / Recycling: 1, 1
- Nucleotide Metabolism: 1, 1
- superpathway of histidine, purine, and pyrimidine biosynthesis: 1, 1
- Transport, Outer Membrane Porin: 1, 1
- sedoheptulose bisphosphate bypass: 1, 1
- pentose phosphate pathway (oxidative branch) I: 1, 1
- Transport, periplasmatic: 1, 13
- Fatty acid activation: 1, 3
- L-leucine degradation I: 1, 0
- Fatty acid synthesis: 1, 0
- Threonine and Lysine Metabolism: 1, 0
- L-lysine biosynthesis I: 1, 0
- Cofactor Metabolism: 1, 0
- trehalose biosynthesis I: 1, 0
- Valine, leucine and isoleucine biosynthesis: 1, 0
- Sulfur metabolism: 1, 0
- Fatty Acid Metabolism: 1, 0
- superpathway of branched chain amino acid biosynthesis: 1, 0
- Toluene degradation: 1, 0
- Aminobenzoate degradation: 1, 0

Biomass reaction GramPositiveBiomass auto biomass: 41.2914 ATP + 0.00793966 NAD + 0.00793966 NADP + 0.00793966 CoA + 0.00793966 FAD + 0.00793966 Pyridoxal phosphate + 0.00793966 S-Adenosyl-L-methionine + 0.261005 L-Glutamate + 0.00793966 Heme + 0.00793966 Mn2+ + 0.409331 Glycine + 0.00793966 Zn2+ + 0.267561 L-Alanine + 0.0424026 GTP + 0.323695 L-Lysine + 0.148326 L-Aspartate + 0.00793966 GSH + 0.00793966 Sulfate + 0.193398 L-Arginine + 0.0261242 CTP + 0.261005 L-Glutamine + 0.216753 L-Serine + 0.00793966 TPP + 0.00793966 Cu2+ + 0.113498 L-Methionine + 0.0282247 UTP + 0.00793966 Ca2+ + 0.0544956 L-Tryptophan + 0.176189 L-Phenylalanine + 41.257 H+ + 0.11104 L-Tyrosine + 0.056954 L-Cysteine + 0.00793966 Tetrahydrofolate + 0.00793966 Cl- + 0.34746 L-Leucine + 0.016798 dATP + 0.00793966 Putrescine + 0.0819482 L-Histidine + 0.161028 L-Proline + 0.148326 L-Asparagine + 0.00793966 Co2+ + 0.307716 L-Valine + 0.186842 L-Threonine + 0.00793966 Calomide + 0.00793966 10-Formyltetrahydrofolate + 0.00793966 K+ + 0.00793966 Riboflavin + 0.0100788 dGTP + 0.00793966 Mg + 0.00793966 Spermidine + 0.270429 L-Isoleucine + 0.00793966 5-Methyltetrahydrofolate + 0.0100788 dCTP + 0.016798 TTP + 0.00793966 Siroheme + 0.00180606 Bactoprenyl diphosphate + 0.00793966 Fe2+ + 0.00793966 fe3 + 0.00180606 tcam + 0.00793966 ACP + 0.00793966 2-Demethylmenaquinone 8 + 0.00793966 Menaquinone 8 + 0.00858713 phosphatidylethanolamine dioctadecanoyl + 0.00858713 Phosphatidylglycerol dioctadecanoyl + 0.00793966 Ubiquinone-8 + 0.00180606 Peptidoglycan polymer (n subunits) + 0.00180606 glycerol teichoic acid (n=45), linked, unsubstituted + 0.00180606 glycerol teichoic acid (n=45), linked, D-ala substituted + 0.00180606 glycerol teichoic acid (n=45), linked, glucose substituted + 0.00858713 Diisoheptadecanoylphosphatidylethanolamine + 0.00858713 Dianteisoheptadecanoylphosphatidylethanolamine + 0.00858713 Diisoheptadecanoylphosphatidylglycerol + 0.00858713 Dianteisoheptadecanoylphosphatidylglycerol + 0.00180606 Stearoyllipoteichoic acid (n=24), linked, unsubstituted + 0.00180606 Isoheptadecanoyllipoteichoic acid (n=24), linked, unsubstituted + 0.00180606 Anteisoheptadecanoyllipoteichoic acid (n=24), linked, unsubstituted + 0.00180606 Stearoyllipoteichoic acid (n=24), linked, glucose substituted + 0.00180606 Isoheptadecanoyllipoteichoic acid (n=24), linked, glucose substituted + 0.00180606 Anteisoheptadecanoyllipoteichoic acid (n=24), linked, glucose substituted + 0.00180606 Stearoyllipoteichoic acid (n=24), linked, N-acetyl-D-glucosamine + 0.00180606 Isoheptadecanoyllipoteichoic acid (n=24), linked, N-acetyl-D-glucosamine + 0.00180606 Anteisoheptadecanoyllipoteichoic acid (n=24), linked, N-acetyl-D-glucosamine + 0.00180606 Stearoyllipoteichoic acid (n=24), linked, D-alanine substituted + 0.00180606 Isoheptadecanoyllipoteichoic acid (n=24), linked, D-alanine substituted + 0.00180606 Anteisoheptadecanoyllipoteichoic acid (n=24), linked, D-alanine substituted + 0.00858713 Stearoylcardiolipin (B. subtilis) + 0.00858713 Isoheptadecanoylcardiolipin (B. subtilis) + 0.00858713 Anteisoheptadecanoylcardiolipin (B. subtilis) + Protein biosynthesis + DNA replication + RNA transcription => 45.354 H2O + 41.257 ADP + 41.2491 Phosphate + 0.1849 PPi + 0.00793966 Dimethylbenzimidazole + 0.00793966 Cobinamide + Biomass + 0.00793966 apo-ACP + 0.00722423 Peptidoglycan polymer (n-1 subunits)